One subsystem of AGORA2 Streptococcus pneumoniae GA44288, a genome-scale metabolic model of Streptococcus pneumoniae GA44288, version 2.01: 22 reactions and 15 genes.

1. Carbamoyl-Phosphate Synthase (Glutamine-Hydrolysing), EC 6.3.5.5
   2 ATP + L-glutamine + H2O + Bicarbonate → 2 ADP + Carbamoyl phosphate + L-glutamate + 2 H+ + phosphate  (cytosol)
   Genes: 760822.3.1261_1.peg or 760822.3.1262_4.peg

2. aspartate carbamoyltransferase, EC 2.1.3.2
   L-aspartate + Carbamoyl phosphate → N-Carbamoyl-L-aspartate + H+ + phosphate  (cytosol)
   Genes: 760822.3.1263_5.peg

3. Dihydroorotase, EC 3.5.2.3
   (S)-dihydroorotate + H2O ⇌ N-Carbamoyl-L-aspartate + H+  (cytosol)
   Genes: 760822.3.1162_6.peg

4. CTP Synthase (Glutamine), EC 6.3.4.2
   ATP + L-glutamine + H2O + UTP → ADP + CTP + L-glutamate + 2 H+ + phosphate  (cytosol)
   Genes: 760822.3.479_19.peg

5. Fumarate dependent DHORD, EC 1.3.98.1
   (S)-dihydroorotate + Fumarate → Orotate + Succinate  (cytosol)
   Genes: 760822.3.728_9.peg

6. Orotidine-5-phosphate pyrophosphate phosphoribosyltransferase, EC 2.4.2.10
   Orotate + 5-Phospho-alpha-D-ribose 1-diphosphate → Orotidine 5-phosphate + Diphosphate  (cytosol)
   Genes: 760822.3.663_13.peg

7. Orotidine-5-Phosphate Decarboxylase, EC 4.1.1.23
   H+ + Orotidine 5-phosphate → CO2 + UMP  (cytosol)
   Genes: 760822.3.662_14.peg

8. Uridine Kinase (ATP:Uridine), EC 2.7.1.213, 2.7.1.48
   ATP + Uridine → ADP + H+ + UMP  (cytosol)
   Genes: SPAR81_RS08915

9. cytidine kinase (dCTP:Cytidine), EC 2.7.1.48
   Cytidine + dCTP → CMP + dCDP + H+  (cytosol)
   Genes: SPAR81_RS08915

10. cytidine kinase (dUTP:Cytidine), EC 2.7.1.48
   Cytidine + dUTP → CMP + dUDP + H+  (cytosol)
   Genes: SPAR81_RS08915

11. cytidine kinase (dATP:Cytidine), EC 2.7.1.48
   Cytidine + dATP → CMP + dADP + H+  (cytosol)
   Genes: SPAR81_RS08915

12. cytidine kinase (dGTP:Cytidine), EC 2.7.1.48
   Cytidine + dGTP → CMP + dGDP + H+  (cytosol)
   Genes: SPAR81_RS08915

13. cytidine kinase (dTTP:Cytidine), EC 2.7.1.48
   Cytidine + dTTP → CMP + dTDP + H+  (cytosol)
   Genes: SPAR81_RS08915

14. uridine kinase (GTP:Uridine), EC 2.7.1.48
   GTP + Uridine → GDP + H+ + UMP  (cytosol)
   Genes: SPAR81_RS08915

15. uridine kinase (ITP:Uridine), EC 2.7.1.48
   ITP(3-) + Uridine → H+ + IDP(3-) + UMP  (cytosol)
   Genes: SPAR81_RS08915

16. uridine kinase (UTP:Uridine), EC 2.7.1.48
   Uridine + UTP → H+ + UDP + UMP  (cytosol)
   Genes: SPAR81_RS08915

17. uridine kinase (dCTP:Uridine), EC 2.7.1.48
   dCTP + Uridine → dCDP + H+ + UMP  (cytosol)
   Genes: SPAR81_RS08915

18. uridine kinase (dUTP:Uridine), EC 2.7.1.48
   dUTP + Uridine → dUDP + H+ + UMP  (cytosol)
   Genes: SPAR81_RS08915

19. uridine kinase (dATP:Uridine), EC 2.7.1.48
   dATP + Uridine → dADP + H+ + UMP  (cytosol)
   Genes: SPAR81_RS08915

20. uridine kinase (dGTP:Uridine), EC 2.7.1.48
   dGTP + Uridine → dGDP + H+ + UMP  (cytosol)
   Genes: SPAR81_RS08915

21. uridine kinase (dTTP:Uridine), EC 2.7.1.48
   dTTP + Uridine → dTDP + H+ + UMP  (cytosol)
   Genes: SPAR81_RS08915

22. yUMP synthetase, EC 4.2.1.70
   alpha-D-Ribose 5-phosphate + uracil ⇌ H2O + Pseudouridine 5-phosphate  (cytosol)
   Genes: (SPAR81_RS08925 and SPAR81_RS10315) or (SPAR81_RS07705 and unknown genes and (SPAR81_RS06305 or SPAR81_RS04610) and SPAR81_RS11540 and unknown gene)

Subsystem: Pyrimidine synthesis